A KEGG organism pathway
Organism: Mycoplasmoides gallisepticum NC06_2006.080-5-2P (Prokaryotes > Bacteria > Mycoplasmatota > Mycoplasmoides)
Projected from a reference pathway through KEGG orthologs, so not all of it need apply to this organism.

## Genes
  pstS (HFMG06NCA_0287): ABC-type phosphate transport system periplasmic phosphate binding protein [K02040]
  dnaA (HFMG06NCA_0010): chromosomal replication initiator protein DnaA [K02313]

The pathway described above: Two-component system - Mycoplasmoides gallisepticum NC06_2006.080-5-2P
KEGG pathway mgn02020
Class: Environmental Information Processing > Signal transduction

Two-component signal transduction systems enable bacteria to sense, respond, and adapt to changes in their environment or in their intracellular state. Each two-component system consists of a sensor protein-histidine kinase (HK) and a response regulator (RR). In the prototypical two-component pathway, the sensor HK phosphorylates its own conserved His residue in response to a signal(s) in the environment. Subsequently, the phosphoryl group of HK is transferred onto a specific Asp residue on the RR. The activated RR can then effect changes in cellular physiology, often by regulating gene expression. Two-component pathways thus often enable cells to sense and respond to stimuli by inducing changes in transcription.
